iIS312_Trypomastigote_20260219_7027 (ranaabarghout/kinGEMs): Other
Organism: an organism or community that the file does not name
8 reactions and 3 genes.
The model file names no subsystems; reactions are grouped by the subsystem or pathway that their identifiers have in BiGG, VMH, KEGG or MetaCyc, so a group may be only a fragment of its pathway.

1. Nh4 Dissociation
   Ammonium → H+ + Ammonia  (peroxisome/glyoxysome)

2. Ammomnium proton dissociation
   H+ + Ammonia → Ammonium  (cytosol)

3. Tryparedoxin peroxidase
   Hydrogen peroxide + Reduced trypanothione → 2 H2O + Oxidized trypanothione  (peroxisome/glyoxysome)
   Genes: TCDM_10705

4. Tryparedoxin peroxidase
   Hydrogen peroxide + Reduced trypanothione → 2 H2O + Oxidized trypanothione  (mitochondria)
   Genes: TCDM_10705

5. Trypanothione synthetase
   ATP C10H12N5O13P3 + Reduced glutathione + Glutathionylspermidine → ADP C10H12N5O10P2 + Phosphate + Reduced trypanothione  (cytosol)
   Genes: TCDM_02914 or TCDM_08339

6. Tryparedoxin peroxidase
   Hydrogen peroxide + Reduced trypanothione → 2 H2O + Oxidized trypanothione  (cytosol)
   Genes: TCDM_10705

7. Acyldihydroxyacetonephosphate reductase (L. major)
   0.01 Glycerone phosphate L major + H+ + NADPH → 0.01 1 Acyl sn glycerol 3 phosphate L major + NADP+  (peroxisome/glyoxysome)

8. Mannan synthesis
   GDP D mannose → GDP + H+ + Mannan  (cytosol)

Genes: TCDM_10705, TCDM_02914, TCDM_08339